One subsystem of 585528.6 (emmamglass/Gardnerella_Pangenome), a genome-scale metabolic model of Gardnerella vaginalis ATCC 14018 = JCM 11026: 4 reactions and 3 genes.
The model file names no subsystems; reactions are grouped by the subsystem or pathway that their identifiers have in BiGG, VMH, KEGG or MetaCyc, so a group may be only a fragment of its pathway.
Identifiers like gvg:HMPREF0421_20633 are KEGG genes, often of other species, which seem to stand in for this genome's matching genes.

reaction | equation | compartment | EC | gene rule | PMID
Pyruvate Formate Lyase | CoA + Pyruvate <=> Formate + Acetyl-CoA | cytosol | 2.3.1.54 | gvg:HMPREF0421_20633 | -
Malate Synthase | Glyoxalate + H2O + Acetyl-CoA => CoA + H+ + L-Malate | cytosol | 2.3.3.9, 4.1.3.2 | - | -
Phosphoenolpyruvate Carboxylase | H2O + CO2 + Phosphoenolpyruvate <=> Oxaloacetate + Phosphate + H+ | cytosol | 4.1.1.31 | gvg:HMPREF0421_20155 | -
Glyoxalase Ii | (R)-S-Lactoylglutathione + H2O <=> GSH + D-Lactate + H+ | cytosol | 3.1.2.6 | hde:HDEF_2129 | -

Subsystem: Pyruvate metabolism